Pathway: Lysine biosynthesis - Achromobacter sp. E1
KEGG pathway achm00300
Organism: Achromobacter sp. E1 (Prokaryotes > Bacteria > Betaproteobacteria > Achromobacter)
Derived from the reference map by orthology, which does not show that the pathway is active here.
Only part of this genome's gene assignments is listed here.
Class: Metabolism > Amino acid metabolism

Lysine biosynthesis, succinyl-DAP pathway, aspartate => lysine (module M00016, complete in this genome)
(1) L-Aspartate => 4-Phospho-L-aspartate. Reaction R00480.
(2) 4-Phospho-L-aspartate => L-Aspartate 4-semialdehyde. L-Aspartate 4-semialdehyde + Orthophosphate + NADP+ <=> 4-Phospho-L-aspartate + NADPH + H+ (R02291, EC 1.2.1.11). Catalysed by aspartate-semialdehyde dehydrogenase: asd (V6V88_09075).
(3) L-Aspartate 4-semialdehyde => (2S,4S)-4-Hydroxy-2,3,4,5-tetrahydrodipicolinate. L-Aspartate 4-semialdehyde + Pyruvate <=> (2S,4S)-4-Hydroxy-2,3,4,5-tetrahydrodipicolinate + H2O (R10147, EC 4.3.3.7). Catalysed by 4-hydroxy-tetrahydrodipicolinate synthase: V6V88_06230.
(4) (2S,4S)-4-Hydroxy-2,3,4,5-tetrahydrodipicolinate => 2,3,4,5-Tetrahydrodipicolinate. 2,3,4,5-Tetrahydrodipicolinate + NAD+ + H2O <=> (2S,4S)-4-Hydroxy-2,3,4,5-tetrahydrodipicolinate + NADH + H+ (R04198, EC 1.17.1.8). Catalysed by 4-hydroxy-tetrahydrodipicolinate reductase: dapB (V6V88_04965). Alternatively: 2,3,4,5-Tetrahydrodipicolinate + NADP+ + H2O <=> (2S,4S)-4-Hydroxy-2,3,4,5-tetrahydrodipicolinate + NADPH + H+ (R04199, EC 1.17.1.8). Catalysed by 4-hydroxy-tetrahydrodipicolinate reductase: dapB.
(5) 2,3,4,5-Tetrahydrodipicolinate => N-Succinyl-2-L-amino-6-oxoheptanedioate. Succinyl-CoA + 2,3,4,5-Tetrahydrodipicolinate + H2O <=> CoA + N-Succinyl-2-L-amino-6-oxoheptanedioate (R04365, EC 2.3.1.117). Catalysed by 2,3,4,5-tetrahydropyridine-2,6-dicarboxylate N-succinyltransferase: dapD (V6V88_01885), dapD (V6V88_16265).
(6) N-Succinyl-2-L-amino-6-oxoheptanedioate <=> N-Succinyl-LL-2,6-diaminoheptanedioate. N-Succinyl-LL-2,6-diaminoheptanedioate + 2-Oxoglutarate <=> N-Succinyl-2-L-amino-6-oxoheptanedioate + L-Glutamate (R04475, EC 2.6.1.17). Catalysed by N-succinyldiaminopimelate aminotransferase: dapC (V6V88_16260).
(7) N-Succinyl-LL-2,6-diaminoheptanedioate => LL-2,6-Diaminoheptanedioate. Reaction R02734.
(8) LL-2,6-Diaminoheptanedioate <=> meso-2,6-Diaminoheptanedioate (R02735, EC 5.1.1.7). Catalysed by diaminopimelate epimerase: dapF (V6V88_26505).
(9) meso-2,6-Diaminoheptanedioate => L-Lysine. meso-2,6-Diaminoheptanedioate <=> L-Lysine + CO2 (R00451, EC 4.1.1.20). Catalysed by diaminopimelate decarboxylase: lysA (V6V88_16655), lysA (V6V88_27025).

Further reactions
meso-2,6-Diaminoheptanedioate => UDP-N-acetylmuramoyl-L-alanyl-gamma-D-glutamyl-meso-2,6-diaminopimelate. ATP + UDP-N-acetylmuramoyl-L-alanyl-D-glutamate + meso-2,6-Diaminoheptanedioate <=> ADP + Orthophosphate + UDP-N-acetylmuramoyl-L-alanyl-gamma-D-glutamyl-meso-2,6-diaminopimelate (R02788, EC 6.3.2.13). Catalysed by MurE/MurF fusion protein: murF (V6V88_03450).
UDP-N-acetylmuramoyl-L-alanyl-gamma-D-glutamyl-meso-2,6-diaminopimelate => UDP-N-acetylmuramoyl-L-alanyl-D-glutamyl-6-carboxy-L-lysyl-D-alanyl-D-alanine. ATP + UDP-N-acetylmuramoyl-L-alanyl-gamma-D-glutamyl-meso-2,6-diaminopimelate + D-Alanyl-D-alanine <=> ADP + Orthophosphate + UDP-N-acetylmuramoyl-L-alanyl-D-glutamyl-6-carboxy-L-lysyl-D-alanyl-D-alanine (R04617, EC 6.3.2.10). Catalysed by MurE/MurF fusion protein: murF.

Modules complete in this genome
Lysine biosynthesis, succinyl-DAP pathway, aspartate => lysine (M00016)
